34062.31 (emmamglass/Bacterial_Pathogens_GENRE_Database): Nitrogen metabolism
Organism: Faucicola osloensis
12 reactions and 27 genes.
The model file names no subsystems; reactions are grouped by the subsystem or pathway that their identifiers have in BiGG, VMH, KEGG or MetaCyc, so a group may be only a fragment of its pathway.
The model names genes by KEGG entries, such as ddh:Desde_1428. These are probably homologs, not this organism's own genes.

- N2 + 8 Reducedferredoxin + 16 H2O + 16 ATP <=> 8 Oxidizedferredoxin + H2 + 16 ADP + 16 Phosphate + 2 NH3 + 6 H+ in the cytosol. reduced ferredoxin:dinitrogen oxidoreductase (ATP-hydrolysing) (EC 1.18.6.1), encoded by ddh:Desde_1428 or cpas:Clopa_4148.
- R-CN + 2 H2O <=> NH3 + Carboxylic acid in the cytosol. Nitrile aminohydrolase (EC 3.5.5.1, 3.5.5.2, 3.5.5.5), encoded by amc:MADE_1001325.
- Ethylnitronate + O2 + H+ + FMNH2 <=> H2O + FMN + Acetaldehyde + Nitrite in the cytosol. ethylnitronate:oxygen 2-oxidoreductase (nitrite-forming) (EC 1.13.12.16), encoded by nzo:SAMEA4504057_2072.
- Nitrite + 3 NADH + 4 H+ => NH4OH + H2O + 3 NAD in the cytosol. ammonium-hydroxide:NADP+ oxidoreductase (EC 1.7.1.4), encoded by mos:AXE82_09210 or aprs:BI364_15200 or tma:TM0754 or mos:AXE82_09215 or mos:AXE82_09230.
- 6 Cytochrome c3+ + 2 H2O + NH3 <=> 6 Cytochrome c2+ + 7 H+ + Nitrite in the cytosol. ammonia:ferricytochrome-c oxidoreductase (EC 1.7.2.2), encoded by prag:EKN56_20175 or senb:BN855_43540.
- H2O + Nitrite + A <=> Nitrate + AH2 in the cytosol. nitrite:acceptor oxidoreductase (EC 1.7.99.4), encoded by mos:AXE82_09235 or moi:MOVS_08615 or csz:CSSP291_07365 or elp:P12B_c1661 or mbl:AAX09_08410 or kma:B9H00_07165 or mct:MCR_0749.
- 2 NO + AH2 <=> Nitrous oxide + A + H2O in the cytosol. Nitrous-Oxide:Ferricytochrome-C Oxidoreductase (EC 1.7.2.5), encoded by tam:Theam_1825 or ecog:FIV45_06860.
- H2O + N2 + A <=> Nitrous oxide + AH2 in the cytosol. Nitrogen:Ferricytochrome-C Oxidoreductase (N2O-Forming) (EC 1.7.2.4), no gene assigned.
- H+ + Nitrite + Cytochrome c2+ <=> H2O + Cytochrome c3+ + NO in the cytosol. Nitrite Reductase (No-Forming) (EC 1.7.2.1), encoded by oca:OCAR_7249 or put:PT7_3282.
- Oxidized azurin + H2O + NO <=> Reduced azurin + H+ + Nitrite in the cytosol. Nitric-Oxide:Oxidized Azurin Oxidoreductase (EC 1.7.2.1), encoded by oca:OCAR_7249 or put:PT7_3282.
- Cyanate + H+ + H2CO3 <=> CO2 + Carbamate in the cytosol. Cyanate Lyase (EC 4.2.1.104), encoded by vpd:VAPA_1c14150.
- Carbamate + ATP <=> ADP + Carbamoylphosphate in the cytosol. ATP:carbamate phosphotransferase (EC 2.7.2.2), encoded by haxi:HAALTHF_04080n or mos:AXE82_08700 or mos:AXE82_08710 or dfg:B0537_08015.

Genes: tam:Theam_1825, ecog:FIV45_06860, mos:AXE82_09210, aprs:BI364_15200, tma:TM0754, mos:AXE82_09215, mos:AXE82_09230, prag:EKN56_20175, senb:BN855_43540, ddh:Desde_1428, cpas:Clopa_4148, mos:AXE82_09235, moi:MOVS_08615, csz:CSSP291_07365, elp:P12B_c1661, mbl:AAX09_08410, kma:B9H00_07165, mct:MCR_0749, haxi:HAALTHF_04080n, mos:AXE82_08700, mos:AXE82_08710, dfg:B0537_08015, amc:MADE_1001325, nzo:SAMEA4504057_2072, oca:OCAR_7249, put:PT7_3282, vpd:VAPA_1c14150